# Cardiolipin Biosynthesis CL(i-15:0/18:2(9Z,11Z)/21:0/21:0) (SMP0703085)

Organism: Rattus norvegicus
Category: Metabolite Pathway / Metabolic
Propagated by homology from SMP0242397

## Summary
Cardiolipin (CL) is an important component of the inner mitochondrial membrane where it constitutes about 20% of the total lipid composition. It is essential for the optimal function of numerous enzymes that are involved in mitochondrial energy metabolism (Wikipedia). Cardiolipin biosynthesis occurs mainly in the mitochondria, but there also exists an alternative synthesis route for CDP-diacylglycerol that takes place in the endoplasmic reticulum. This second route may supplement this pathway. All membrane-localized enzymes are coloured dark green in the image. First, dihydroxyacetone phosphate (or glycerone phosphate) from glycolysis is used by the cytosolic enzyme glycerol-3-phosphate dehydrogenase [NAD(+)] to synthesize sn-glycerol 3-phosphate. Second, the mitochondrial outer membrane enzyme glycerol-3-phosphate acyltransferase esterifies an acyl-group to the sn-1 position of sn-glycerol 3-phosphate to form 1-acyl-sn-glycerol 3-phosphate (lysophosphatidic acid or LPA). Third, the enzyme 1-acyl-sn-glycerol-3-phosphate acyltransferase converts LPA into phosphatidic acid (PA or 1,2-diacyl-sn-glycerol 3-phosphate) by esterifying an acyl-group to the sn-2 position of the glycerol backbone. PA is then transferred to the inner mitochondrial membrane to continue cardiolipin synthesis. Fourth, magnesium-dependent phosphatidate cytidylyltransferase catalyzes the conversion of PA into CDP-diacylglycerol. Fifth, CDP-diacylglycerol--glycerol-3-phosphate 3-phosphatidyltransferase synthesizes phosphatidylglycerophosphate (PGP). Sixth, phosphatidylglycerophosphatase and protein-tyrosine phosphatase dephosphorylates PGP to form phosphatidylglycerol (PG). Last, cardiolipin synthase catalyzes the synthesis of cardiolipin by transferring a phosphatidyl group from a second CDP-diacylglycerol to PG. It requires a divalent metal cation cofactor.

## References
PMID 15057822, PMID 22673903, PMID 15489334, PMID 15632090